Leptolyngbya_sp.O-77 (paromita98/RECONSTRUCTION-OF-GENOME-SCALE-METABOLIC-MODEL): L-arginine biosynthesis IV (archaebacteria)
Organism: an organism or community that the file does not name
5 reactions and 4 genes.

- H2O + 2 ATP + L-Glutamine + H2CO3 -> Phosphate + 2 H+ + 2 ADP + L-Glutamate + Carbamoylphosphate in the cytosol. hydrogen-carbonate:L-glutamine amido-ligase (ADP-forming, carbamate-phosphorylating) (EC 6.3.5.5, 2.7.2.9), encoded by NZ_AP017367_1_1742172_1741045 and NZ_AP017367_1_739502_742768.
- Carbamoylphosphate + Ornithine -> Phosphate + H+ + Citrulline in the cytosol. Carbamoyl-phosphate:L-ornithine carbamoyltransferase (EC 2.1.3.3), no gene assigned.
- ATP + L-Aspartate + Citrulline -> PPi + 2 H+ + AMP + L-Argininosuccinate in the cytosol. L-Citrulline:L-aspartate ligase (AMP-forming) (EC 6.3.4.5), encoded by NZ_AP017367_1_1398239_1399429.
- L-Argininosuccinate <-> Fumarate + L-Arginine in the cytosol. 2-(Nomega-L-arginino)succinate arginine-lyase (fumarate-forming) (EC 4.3.2.1), encoded by NZ_AP017367_1_292109_293479.
- NH3 + 2 ATP + H2CO3 -> Phosphate + 2 H+ + 2 ADP + Carbamoylphosphate in the cytosol. rxn07456 (EC 6.3.5.5, 2.7.2.9), encoded by NZ_AP017367_1_1742172_1741045 and NZ_AP017367_1_739502_742768.

Genes: NZ_AP017367_1_1742172_1741045, NZ_AP017367_1_739502_742768, NZ_AP017367_1_292109_293479, NZ_AP017367_1_1398239_1399429